Toluene degradation in Neisseria mucosa
Subsystem of 488.146 (emmamglass/PATHGENN), a genome-scale metabolic model of Neisseria mucosa. It holds 4 reactions and 5 genes.
The model file names no subsystems; reactions are grouped by the subsystem or pathway that their identifiers have in BiGG, VMH, KEGG or MetaCyc, so a group may be only a fragment of its pathway.
Gene identifiers with a prefix, such as aql:BXU06_12775, appear to be sequence matches in KEGG and can belong to other species.

- Toluol + NADPH + O2 + H+ -> o-Cresol + H2O + NADP in the cytosol. Toluene,NADPH:oxogen oxidoreductase (2-hydroxylating) (EC 1.14.13.7), encoded by aql:BXU06_12775 or goq:ACH46_03545.
- NADPH + O2 + H+ + o-Cresol -> 3-Methylcatechol + H2O + NADP in the cytosol. o-Cresol,NADPH:oxogen oxidoreductase (2-hydroxylating) (EC 1.14.13.7), encoded by aql:BXU06_12775 or goq:ACH46_03545.
- 2-Chloro-5-methyl-cis-dienelactone + H2O <-> 2-Chloro-5-methylmaleylacetate + H+ in the cytosol. Dienelactone Hydrolase (EC 3.1.1.45), encoded by llu:AKJ09_01258 or xba:C7S18_18470 or lgl:AO203_08880.
- 3-Chloro-2-methylmaleylacetate + H+ -> 3-Chloro-2-methyldienelactone + H2O in the cytosol. Dienelactone Hydrolase (EC 3.1.1.45), encoded by llu:AKJ09_01258 or xba:C7S18_18470 or lgl:AO203_08880.

Genes: aql:BXU06_12775, goq:ACH46_03545, llu:AKJ09_01258, xba:C7S18_18470, lgl:AO203_08880